One subsystem of AGORA2 Helicobacter pylori Hp A 17, a genome-scale metabolic model of Helicobacter pylori Hp A 17, version 2.01: 20 reactions and 19 genes.
Reactions are grouped by the subsystem they have in other AGORA2 strains.

1. alcohol dehydrogenase (ethanol), EC 1.1.1.1, 1.1.1.71
   Ethanol + NAD+ <-> Acetaldehyde + H+ + NADH  (cytoplasm)
   Genes: AYS14_RS05715 or AYS14_RS07140 or AYS14_RS05715 or AYS14_RS07140

2. Enolase, EC 4.2.1.11
   D-Glycerate 2-phosphate <-> H2O + Phosphoenolpyruvate  (cytoplasm)
   Genes: 992036.3.244_3.peg

3. Fructose-Bisphosphate Aldolase, EC 4.1.2.13
   D-Fructose 1,6-bisphosphate <-> Dihydroxyacetone phosphate + Glyceraldehyde 3-phosphate  (cytoplasm)
   Genes: 992036.3.266_5.peg

4. Triose-Phosphate Isomerase, EC 5.3.1.1
   Dihydroxyacetone phosphate <-> Glyceraldehyde 3-phosphate  (cytoplasm)
   Genes: 992036.3.287_45.peg

5. Glyceraldehyde-3-Phosphate Dehydrogenase, EC 1.2.1.12, 1.2.1.59
   Glyceraldehyde 3-phosphate + NAD+ + phosphate <-> 3-Phospho-D-glyceroyl phosphate + H+ + NADH  (cytoplasm)
   Genes: 992036.3.1015_11.peg or 992036.3.1468_11.peg

6. Diphosphoglyceromutase, EC 5.4.2.4
   3-Phospho-D-glyceroyl phosphate <-> 2,3-bisphosphonato-D-glycerate(5-) + H+  (cytoplasm)
   Genes: AYS14_RS06630

7. Phosphoglycerate Kinase, EC 2.7.2.3
   3-Phospho-D-glycerate + ATP <-> 3-Phospho-D-glyceroyl phosphate + ADP  (cytoplasm)
   Genes: 992036.3.1467_30.peg

8. Fructose-Bisphosphatase, EC 3.1.3.11
   D-Fructose 1,6-bisphosphate + H2O -> D-Fructose 6-phosphate + phosphate  (cytoplasm)
   Genes: 992036.3.1492_8.peg

9. beta-D-Glucose 6-phosphate ketol-isomerase, EC 5.3.1.9
   beta-D-glucose 6-phosphate <-> D-Fructose 6-phosphate  (cytoplasm)
   Genes: WP_000957620.1 or AYS14_RS06055

10. Glucose-6-Phosphate Isomerase, EC 5.3.1.9
   D-Glucose 6-phosphate <-> D-Fructose 6-phosphate  (cytoplasm)
   Genes: 992036.3.1284_27.peg

11. Hexokinase (D-Glucose:ATP), EC 2.7.1.1, 2.7.1.2
   ATP + D-glucose -> ADP + D-Glucose 6-phosphate + H+  (cytoplasm)
   Genes: AYS14_RS05710 or WP_001126930.1

12. alpha-D-Glucose 6-phosphate ketol-isomerase, EC 5.3.1.9
   D-Glucose 6-phosphate <-> beta-D-glucose 6-phosphate  (cytoplasm)
   Genes: WP_000957620.1 or AYS14_RS06055

13. Phosphoglucomutase, EC 5.4.2.2, 5.4.2.5, 5.4.2.8
   D-Glucose 1-phosphate <-> D-Glucose 6-phosphate  (cytoplasm)
   Genes: AYS14_RS06630

14. ATPD-glucose 6-phosphotransferase, EC 2.7.1.1
   ATP + beta D-glucose -> ADP + beta-D-glucose 6-phosphate + H+  (cytoplasm)
   Genes: AYS14_RS05710 or WP_001126930.1

15. Phosphofructokinase, EC 2.7.1.11
   ATP + D-Tagatose 6-phosphate -> ADP + H+ + D-Tagatose 1,6-biphosphate  (cytoplasm)
   Genes: WP_000150086.1

16. Phosphoglycerate Mutase, EC 5.4.2.1, 5.4.2.11, 5.4.2.12
   D-Glycerate 2-phosphate <-> 3-Phospho-D-glycerate  (cytoplasm)
   Genes: 992036.3.1077_34.peg

17. phosphoenolpyruvate synthase, EC 2.7.9.2
   ATP + H2O + Pyruvate -> AMP + 2 H+ + Phosphoenolpyruvate + phosphate  (cytoplasm)
   Genes: WP_001269104.1 or AYS14_RS00995

18. pyruvate dehydrogenase (lipoamide), EC 1.2.4.1
   H+ + lipoamide + Pyruvate -> S-Acetyldihydrolipoamide + CO2  (cytoplasm)

19. pyruvate dehydrogenase (dihydrolipoamide) reversible, EC 2.3.1.12
   S-Acetyldihydrolipoamide + CoA <-> Acetyl-CoA + dihydrolipoamide  (cytoplasm)

20. pyruvate dehydrogenase (dihydrolipoamide dehydrogenase), EC 1.8.1.4
   dihydrolipoamide + NAD+ -> H+ + lipoamide + NADH  (cytoplasm)

Genes: AYS14_RS05715, AYS14_RS07140, AYS14_RS06630, 992036.3.244_3.peg, 992036.3.266_5.peg, 992036.3.1492_8.peg, WP_000957620.1, AYS14_RS06055, 992036.3.1015_11.peg, 992036.3.1468_11.peg, AYS14_RS05710, WP_001126930.1, WP_000150086.1, 992036.3.1284_27.peg, 992036.3.1467_30.peg, 992036.3.1077_34.peg, WP_001269104.1, AYS14_RS00995, 992036.3.287_45.peg

Subsystem: Glycolysis/gluconeogenesis